One subsystem of Clostridium_innocuum_HFG2 (aitorres2/Analysis-of-Metabolic-Interactions-in-a-Synthetic-Consortium-Including-Butyrogenic-Gut-Microbes), a genome-scale metabolic model of [Clostridium] innocuum: 22 reactions and 51 genes.

- H2O + ATP → Phosphate + H+ + ADP in the cytosol. ATP phosphohydrolase (protein-secreting) (EC 7.1.2.2, 3.6.3.14), encoded by ((contig_11_110269_108311 or contig_11_158357_156654 or contig_11_156628_154865 or contig_3_63412_64335 or contig_37_17208_17930 or contig_38_11075_9549 or contig_38_12825_11353 or contig_4_11974_10949 or contig_43_277762_278463 or contig_46_109657_108569 or contig_46_77492_75837 or contig_46_197492_196551 or contig_46_170017_168932 or contig_49_18570_16855 or contig_49_16796_14955 or contig_5_157743_155956 or contig_5_159310_157817 or contig_5_5984_4869 or contig_5_109684_108962 or contig_53_142167_140470 or contig_53_140440_138608 or contig_53_201718_201071 or contig_56_115081_113558 or contig_58_133653_135173 or contig_59_74147_72627 or contig_59_76066_74360 or contig_60_1836_2609 or contig_8_65766_64795 or contig_8_70852_70085 or contig_8_66776_65985 or contig_9_171154_170420 or contig_9_176067_175387 or contig_9_83547_82804) and (contig_21_3871_5373 or contig_30_58827_60539 or contig_9_99137_97776) and (contig_21_6246_7640 or contig_30_60576_61937) and (contig_28_10311_11300 or contig_30_54408_55442) and contig_3_117968_118708 and contig_30_62039_62632 and contig_35_33180_31609 and contig_35_34801_33314 and contig_59_89031_87790 and contig_59_7203_4408) or contig_59_34768_34073. KEGG R00086; MetaNetX MNXR96131.
- ATP + 2'-Deoxy-5-hydroxymethylcytidine-5'-diphosphate ⇌ ADP + 2'-Deoxy-5-hydroxymethylcytidine-5'-triphosphate in the cytosol. ATP:2'-deoxy-5-hydroxymethylcytidine-5'-diphosphate phosphotransferase (EC 2.7.4.6), no gene assigned. KEGG R00139; MetaNetX MNXR106405.
- ATP + UDP ⇌ ADP + UTP in the cytosol. ATP:UDP phosphotransferase (EC 2.7.4.6), no gene assigned. KEGG R00156; MetaNetX MNXR101935.
- ATP + GDP ⇌ ADP + GTP in the cytosol. ATP:GDP phosphotransferase (EC 2.7.4.6), no gene assigned. KEGG R00330; MetaNetX MNXR96119.
- ATP + NDP ⇌ ADP + NTP in the cytosol. ATP:nucleoside-diphosphate phosphotransferase (EC 2.7.4.6), no gene assigned. KEGG R00331; MetaNetX MNXR106478.
- ATP + CDP ⇌ ADP + CTP in the cytosol. ATP:CDP phosphotransferase (EC 2.7.4.6), no gene assigned. KEGG R00570; MetaNetX MNXR101936.
- ATP + IDP ⇌ ADP + ITP in the cytosol. ATP:IDP phosphotransferase (EC 2.7.4.6), no gene assigned. KEGG R00722; MetaNetX MNXR101941.
- H2O + H+ + dCMP → NH3 + dUMP in the cytosol. dCMP aminohydrolase (EC 3.5.4.12), encoded by contig_58_2757_3215. KEGG R01663; MetaNetX MNXR97185.
- H+ + ATP + dUMP ⇌ ADP + dUDP in the cytosol. ATP:dUMP phosphotransferase (EC 2.7.4.12, 2.7.4.13, 2.7.4.9), encoded by contig_56_94840_95424. KEGG R02098; MetaNetX MNXR105160.
- ATP + dUDP ⇌ ADP + dUTP in the cytosol. ATP:dUDP phosphotransferase (EC 2.7.4.6), no gene assigned. KEGG R02331; MetaNetX MNXR101938.
- H+ + ATP + dTMP ⇌ ADP + dTDP in the cytosol. ATP:dTMP phosphotransferase (EC 2.7.4.12, 2.7.4.13, 2.7.4.9), encoded by contig_56_94840_95424. KEGG R02094; MetaNetX MNXR97804.
- ATP + dTDP ⇌ ADP + TTP in the cytosol. ATP:dTDP phosphotransferase (EC 2.7.4.6), no gene assigned. KEGG R02093; MetaNetX MNXR101937.
- ATP + dIDP ⇌ ADP + dITP in the cytosol. ATP:dIDP phosphotransferase (EC 2.7.4.6), no gene assigned. KEGG R03530; MetaNetX MNXR101934.
- H2O + H+ + CMP → NH3 + UMP in the cytosol. dCMP deaminase (CMP) (EC 3.5.4.12), encoded by contig_58_2757_3215.
- ATP + dADP ⇌ ADP + dATP in the cytosol. ATP:dADP phosphotransferase (EC 2.7.4.6), no gene assigned. KEGG R01137; MetaNetX MNXR101940.
- ATP + dGDP ⇌ ADP + dGTP in the cytosol. ATP:dGDP phosphotransferase (EC 2.7.4.6), no gene assigned. KEGG R01857; MetaNetX MNXR96118.
- ATP + dCDP ⇌ ADP + dCTP in the cytosol. ATP:dCDP phosphotransferase (EC 2.7.4.6), no gene assigned. KEGG R02326; MetaNetX MNXR101939.
- ADP + trdrd → H2O + dADP + trdox in the cytosol. 2'-Deoxyadenosine 5'-diphosphate:oxidized-thioredoxin 2'-oxidoreductase (EC 1.17.4.1), encoded by contig_46_139504_137024 and contig_46_136966_135935. KEGG R02017; MetaNetX MNXR104060.
- H2O + trdox + 2'-Deoxyribonucleoside diphosphate ⇌ trdrd + Ribonucleoside diphosphate in the cytosol. 2'-Deoxyribonucleoside diphosphate:oxidized-thioredoxin 2'-oxidoreductase (EC 1.17.4.1), encoded by contig_46_139504_137024 and contig_46_136966_135935. KEGG R04294; MetaNetX MNXR108790.
- GDP + trdrd → H2O + dGDP + trdox in the cytosol. 2'-Deoxyguanosine 5'-diphosphate:oxidized-thioredoxin 2'-oxidoreductase (EC 1.17.4.1), encoded by contig_46_139504_137024 and contig_46_136966_135935. KEGG R02019; MetaNetX MNXR104062.
- UDP + trdrd → H2O + dUDP + trdox in the cytosol. 2'-Deoxyuridine 5'-diphosphate:oxidized-thioredoxin 2'-oxidoreductase (EC 1.17.4.1), encoded by contig_46_139504_137024 and contig_46_136966_135935. KEGG R02018; MetaNetX MNXR104066.
- CDP + trdrd → H2O + dCDP + trdox in the cytosol. 2'-Deoxycytidine diphosphate:oxidized-thioredoxin 2'-oxidoreductase (EC 1.17.4.1), encoded by contig_46_139504_137024 and contig_46_136966_135935. KEGG R02024; MetaNetX MNXR104064.

Subsystem: pyrimidine deoxyribonucleotides biosynthesis from CTP